AGORA2 Escherichia coli 7 1982: Folate metabolism
Organism: Escherichia coli 7 1982
29 reactions and 32 genes.

reaction | equation | compartment | EC | gene rule | PMID
ADCS: 4-amino-4-deoxychorismate synthase | chorismate + L-glutamine -> 4-amino-4-deoxychorismate + L-glutamate | cytosol | 2.6.1.85 | 1051348.3.2663_22.peg or 1051348.3.4267_21.peg | -
ADCL: 4-aminobenzoate synthase | 4-amino-4-deoxychorismate -> 4-Aminobenzoate + H+ + Pyruvate | cytosol | 4.1.3.38 | 1051348.3.1780.peg | -
DHPS: dihydropteroate synthase | 2-Amino-4-hydroxy-6-hydroxymethyl-7,8-dihydropteridine + 4-Aminobenzoate -> Dihydropteroate + H2O | cytosol | 2.5.1.15 | (BC83_RS05255 or WP_000764731.1) or WP_000445231.1 | -
DHFS: dihydrofolate synthase | ATP + Dihydropteroate + L-glutamate -> ADP + 7,8-Dihydrofolate + H+ + phosphate | cytosol | 6.3.2.12 | 1051348.3.3291_11_19.peg | -
DHFOR2: dihydrofolate reductase | 7,8-Dihydrofolate + NADP+ <-> Folate + NADPH | cytosol | 1.5.1.3 | BC83_RS13120 or (WP_000624372.1 or BC83_RS22100) | -
DHFR: Dihydrofolate Reductase | 7,8-Dihydrofolate + H+ + NADPH <-> NADP+ + 5,6,7,8-Tetrahydrofolate | cytosol | 1.5.1.3 | 1051348.3.418_12.peg | -
5MTHFGLUNFT: 5-Formyltetrahydrofolate:L-glutamate N-formiminotransferase | 5-formyltetrahydrofolate(2-) + L-glutamate <-> H+ + N-Formyl-L-glutamate + 5,6,7,8-Tetrahydrofolate | cytosol | - | WP_000004459.1 or BC83_RS02140 | -
FPGS_tm: TetrahydrofolateL-glutamate gamma-ligase (ADP-forming) | ATP + L-glutamate + 5,6,7,8-Tetrahydrofolate -> ADP + H+ + phosphate + Tetrahydrofolyl-[Glu](2) | cytosol | 6.3.2.17 | 1051348.3.3291_11_19.peg | -
GLUFORT: Glutamate formiminotransferase (EC 2.1.2.5) @ Glutamate formyltransferase | 5-Formiminotetrahydrofolate + L-glutamate <-> N-Formimidoyl-L-glutamate + H+ + 5,6,7,8-Tetrahydrofolate | cytosol | 2.1.2.5 | BC83_RS02140 or WP_000004459.1 | -
GLYCL: Glycine Cleavage System | Glycine + NAD+ + 5,6,7,8-Tetrahydrofolate -> CO2 + 5,10-Methylenetetrahydrofolate + NADH + Ammonium | cytosol | 2.1.2.10 | BC83_RS08310 or WP_001028618.1 | -
METFR: methylenetetrahydrofolate reductase NADPH2 | 5-Methyltetrahydrofolate + NADP+ <-> 2 H+ + 5,10-Methylenetetrahydrofolate + NADPH | cytosol | 1.5.1.20 | WP_001008791.1 or BC83_RS01635 | -
MTHFD: Methylenetetrahydrofolate Dehydrogenase (NADP) | 5,10-Methylenetetrahydrofolate + NADP+ <-> 5,10-Methenyltetrahydrofolate + NADPH | cytosol | 1.5.1.5 | BC83_RS19605 and BC83_RS19605 | -
FOMETR: aminomethyltransferase | 5-formyltetrahydrofolate(2-) + H+ <-> H2O + 5,10-Methenyltetrahydrofolate | cytosol | - | BC83_RS08310 or WP_001028618.1 | -
MTHFC: Methenyltetrahydrofolate Cyclohydrolase | H2O + 5,10-Methenyltetrahydrofolate <-> 10-Formyltetrahydrofolate + H+ | cytosol | 3.5.4.9 | BC83_RS19605 and BC83_RS19605 | -
FPGS7: Folylpolyglutamate Synthetase (10Fthf) | 10-Formyltetrahydrofolate + ATP + 4 L-glutamate -> 10-formyltetrahydrofolate-[Glu](5) + ADP + 3 H2O + H+ + phosphate | cytosol | 6.3.2.17 | BC83_RS09165 and BC83_RS09165 | -
FTHFD: formyltetrahydrofolate deformylase | 10-Formyltetrahydrofolate + H2O -> Formate + H+ + 5,6,7,8-Tetrahydrofolate | cytosol | 3.5.1.10 | WP_000555853.1 or BC83_RS15075 | -
THFHL: rxn03005 | N2-Formyl-N1-(5-phospho-D-ribosyl)glycinamide + 2 H+ + 5,6,7,8-Tetrahydrofolate <-> N1-(5-Phospho-D-ribosyl)glycinamide + H2O + 5,10-Methenyltetrahydrofolate | cytosol | - | WP_001028618.1 or BC83_RS08310 | -
FOLD3: dihydropteroate synthase | 2-Amino-4-hydroxy-6-hydroxymethyl-7,8-dihydropteridine diphosphate + 4-Aminobenzoate -> Dihydropteroate + Diphosphate | cytosol | 2.5.1.15 | 1051348.3.4148.peg | -
AKP1: alkaline phosphatase (Dihydroneopterin) | 7,8-dihydroneopterin 3-triphosphate(4-) + 3 H2O -> Dihydroneopterin + 2 H+ + 3 phosphate | cytosol | 3.1.3.1 | BC83_RS20365 or WP_001301493.1 | -
DHNPA: dihydroneopterin aldolase | Dihydroneopterin -> 2-Amino-4-hydroxy-6-hydroxymethyl-7,8-dihydropteridine + glycolaldehyde | cytosol | 4.1.2.25 | 1051348.3.4024_7.peg | -
HPPK: 2-amino-4-hydroxy-6-hydroxymethyldihydropteridine diphosphokinase | 2-Amino-4-hydroxy-6-hydroxymethyl-7,8-dihydropteridine + ATP -> 2-Amino-4-hydroxy-6-hydroxymethyl-7,8-dihydropteridine diphosphate + AMP + H+ | cytosol | 2.7.6.3 | 1051348.3.516.peg | -
DAPMDH: Meso-diaminopimelate D-dehydrogenase | meso-2,6-Diaminoheptanedioate + H2O + NADP+ <-> H+ + L-2-Amino-6-oxopimelate + NADPH + Ammonium | cytosol | 1.4.1.16 | 1051348.3.3773.peg | -
DNTPPA: Dihydroneopterin triphosphate pyrophosphatase | 7,8-dihydroneopterin 3-triphosphate(4-) + H2O -> Dihydroneopterin monophosphate + H+ + Diphosphate | cytosol | 3.6.1.- | - | -
DNMPPA: Dihydroneopterin monophosphate dephosphorylase | Dihydroneopterin monophosphate + H2O -> Dihydroneopterin + phosphate | cytosol | 3.6.1.- | - | -
FTHFCL: 5-Formethyltetrahydrofolate Cyclo-Ligase | 5-formyltetrahydrofolate(2-) + ATP -> ADP + 5,10-Methenyltetrahydrofolate + phosphate | cytosol | 6.3.3.2 | BC83_RS06545 or WP_000192748.1 | -
r0120: GTP 7, 8-8, 9-Dihydrolase | GTP + H2O -> Formamidopyrimidine nucleoside triphosphate | cytosol | 3.5.4.16 | BC83_RS09935 or (WP_001065705.1 or BC83_RS03185) | -
r0775: Formamidopyrimidine Nucleoside Triphosphate 7, 8-8, 9-Dihydrolase | Formamidopyrimidine nucleoside triphosphate + H2O -> 2,5-Diaminopyrimidine nucleoside triphosphate + Formate + H+ | cytosol | 3.5.4.16 | BC83_RS09935 or (WP_001065705.1 or BC83_RS03185) | -
r0777: GTP 7, 8-8, 9-Dihydrolase | 2,5-Diaminopyrimidine nucleoside triphosphate -> 2,5-Diamino-6-(5-triphosphoryl-3,4-trihydroxy-2-oxopentyl)- amino-4-oxopyrimidine | cytosol | 3.5.4.16 | BC83_RS09935 or (WP_001065705.1 or BC83_RS03185) | -
r0708: 2-Amino-4-Hydroxy-6- (Erythro-1, 2, 3-Trihydroxypropyl) Dihydropteridine Triphosphate 7, 8-8, 9-Dihydrolase | 7,8-dihydroneopterin 3-triphosphate(4-) + H2O -> 2,5-Diamino-6-(5-triphosphoryl-3,4-trihydroxy-2-oxopentyl)- amino-4-oxopyrimidine | cytosol | 3.5.4.16 | BC83_RS09935 or (BC83_RS03185 or WP_001065705.1) | -